Model Exported from COBRA Toolbox (emilpaulitz/PCM): MetaCyc:pyrimidine deoxyribonucleotides de novo biosynthesis II
Organism: an organism or community that the file does not name
4 reactions and 2 genes.

reaction | equation | compartment | EC | gene rule | PMID
ATP:dTDP phosphotransferase | Adenosine 5-triphosphate + H+, proton + dTDP ⇌ Adenosine 5-diphosphate + dTTP | chloroplast | 2.7.4.6 | LOC113276495 or LOC113281551 | -
dUTP nucleotidohydrolase | H2O, water + H+, proton + dUTP → Diphosphate, Pyrophosphate + dUMP | chloroplast | 3.6.1.23 | unknown gene | -
UTP:formate 2'-oxidoreductase | Formate + Uridine triphosphate + H+, proton → H2O, water + CO2, carbon dioxide + dUTP | chloroplast | 1.1.98.6 | - | -
dCTP aminohydrolase | H2O, water + dCTP → Ammonia + 3 H+, proton + dUTP | chloroplast | 3.5.4.13 | - | -